# Cardiolipin Biosynthesis CL(20:3(11Z,14Z,17Z)/14:0/20:2(11Z,14Z)/22:5(4Z,7Z,10Z,13Z,16Z)) (SMP0307486)

Organism: Mus musculus
Category: Metabolite Pathway / Metabolic

## Summary
Cardiolipin (CL) is an important component of the inner mitochondrial membrane where it constitutes about 20% of the total lipid composition. It is essential for the optimal function of numerous enzymes that are involved in mitochondrial energy metabolism (Wikipedia). Cardiolipin biosynthesis occurs mainly in the mitochondria, but there also exists an alternative synthesis route for CDP-diacylglycerol that takes place in the endoplasmic reticulum. This second route may supplement this pathway. All membrane-localized enzymes are coloured dark green in the image. First, dihydroxyacetone phosphate (or glycerone phosphate) from glycolysis is used by the cytosolic enzyme glycerol-3-phosphate dehydrogenase [NAD(+)] to synthesize sn-glycerol 3-phosphate. Second, the mitochondrial outer membrane enzyme glycerol-3-phosphate acyltransferase esterifies an acyl-group to the sn-1 position of sn-glycerol 3-phosphate to form 1-acyl-sn-glycerol 3-phosphate (lysophosphatidic acid or LPA). Third, the enzyme 1-acyl-sn-glycerol-3-phosphate acyltransferase converts LPA into phosphatidic acid (PA or 1,2-diacyl-sn-glycerol 3-phosphate) by esterifying an acyl-group to the sn-2 position of the glycerol backbone. PA is then transferred to the inner mitochondrial membrane to continue cardiolipin synthesis. Fourth, magnesium-dependent phosphatidate cytidylyltransferase catalyzes the conversion of PA into CDP-diacylglycerol. Fifth, CDP-diacylglycerol--glycerol-3-phosphate 3-phosphatidyltransferase synthesizes phosphatidylglycerophosphate (PGP). Sixth, phosphatidylglycerophosphatase and protein-tyrosine phosphatase dephosphorylates PGP to form phosphatidylglycerol (PG). Last, cardiolipin synthase catalyzes the synthesis of cardiolipin by transferring a phosphatidyl group from a second CDP-diacylglycerol to PG. It requires a divalent metal cation cofactor.

## Proteins
Glycerol-3-phosphate dehydrogenase [NAD(+)], cytoplasmic (Gpd1, P13707); Glycerol-3-phosphate dehydrogenase [NAD(+)], cytoplasmic (Gpd1, Q5DTS5); 1-Acyl-sn-glycerol-3-phosphate acyltransferase epsilon (Agpat5, Q9D1E8); 1-acyl-sn-glycerol-3-phosphate acyltransferase epsilon (Agpat5, Q8CGN6); Phosphatidate cytidylyltransferase 2 (Cds2, Q99L43); Phosphatidate cytidylyltransferase 2 (Cds2, Q6NSU1); CDP-diacylglycerol--glycerol-3-phosphate 3-phosphatidyltransferase, mitochondrial (Pgs1, Q8BHF7); CDP-diacylglycerol--glycerol-3-phosphate 3-phosphatidyltransferase, mitochondrial (Pgs1, Q8R4R7); Phosphatidylglycerophosphatase and protein-tyrosine phosphatase 1 (Ptpmt1, Q66GT5); Phosphatidylglycerophosphatase and protein-tyrosine phosphatase 1 (Ptpmt1, Q9D622); Glycerol-3-phosphate acyltransferase; Cardiolipin synthase

## Genes in the diagram
Gpam, Crls1

## Metabolites
Coenzyme A; Cytidine monophosphate; Cytidine triphosphate; Dihydroxyacetone phosphate; Eicosatrienoyl-CoA; Glycerol 3-phosphate; Hydrogen Ion; NAD; NADH; PG(16:0/16:0); Phosphate; Pyrophosphate; Tetradecanoyl-CoA ; Water

## Reactions among these elements
1. Dihydroxyacetone phosphate + NADH => Glycerol 3-phosphate + NAD; catalysed by Glycerol-3-phosphate dehydrogenase [NAD(+)], cytoplasmic (Gpd1)

## References
PMID 3027100, PMID 3755721, PMID 3015943, PMID 1721057, PMID 16682971, PMID 16141072